B_crossotus (behzadk/ParaGEM): Membrane Lipid Metabolism
Organism: an organism or community that the file does not name
44 reactions and 10 genes.
The model file names no subsystems; reactions are grouped by the subsystem or pathway that their identifiers have in BiGG, VMH, KEGG or MetaCyc, so a group may be only a fragment of its pathway.

reaction | equation | compartment | EC | gene rule | PMID
Acyl-CoA dehydrogenase (butanoyl-CoA) | Butanoyl-CoA + Flavin adenine dinucleotide oxidized <=> Crotonoyl-CoA + Flavin adenine dinucleotide reduced | cytosol | 1.3.99.3 | EFF69702_1 | -
3-hydroxyacyl-CoA dehydratase (3-hydroxybutanoyl-CoA) | (S)-3-Hydroxybutanoyl-CoA <=> Crotonoyl-CoA + H2O | cytosol | 4.2.1.55 | EFF69704_1 | -
Acyl-CoA dehydrogenase (hexanoyl-CoA) | Flavin adenine dinucleotide oxidized + Hexanoyl-CoA (n-C6:0CoA) <=> Flavin adenine dinucleotide reduced + Trans-Hex-2-enoyl-CoA | cytosol | 1.3.99.3 | EFF69702_1 | -
3-hydroxyacyl-CoA dehydratase (3-hydroxyhexanoyl-CoA) | (S)-3-Hydroxyhexanoyl-CoA <=> H2O + Trans-Hex-2-enoyl-CoA | cytosol | 4.2.1.74 | EFF69704_1 | -
Acyl-CoA dehydrogenase (octanoyl-CoA) | Flavin adenine dinucleotide oxidized + Octanoyl-CoA (n-C8:0CoA) <=> Flavin adenine dinucleotide reduced + Trans-Oct-2-enoyl-CoA | cytosol | 1.3.99.3 | EFF69702_1 | -
3-hydroxyacyl-CoA dehydratase (3-hydroxyoctanoyl-CoA) | (S)-3-Hydroxyoctanoyl-CoA <=> H2O + Trans-Oct-2-enoyl-CoA | cytosol | 4.2.1.74 | EFF69704_1 | -
Acyl-CoA dehydrogenase (decanoyl-CoA) | Decanoyl-CoA (n-C10:0CoA) + Flavin adenine dinucleotide oxidized <=> Trans-Dec-2-enoyl-CoA + Flavin adenine dinucleotide reduced | cytosol | 1.3.99.3 | EFF69702_1 | -
3-hydroxyacyl-CoA dehydratase (3-hydroxydecanoyl-CoA) | (S)-3-Hydroxydecanoyl-CoA <=> Trans-Dec-2-enoyl-CoA + H2O | cytosol | 4.2.1.74 | EFF69704_1 | -
Acyl-CoA dehydrogenase (dodecanoyl-CoA) | Dodecanoyl-CoA (n-C12:0CoA) + Flavin adenine dinucleotide oxidized => Trans-Dodec-2-enoyl-CoA + Flavin adenine dinucleotide reduced | cytosol | 1.3.99.3 | EFF69702_1 | -
3-hydroxyacyl-CoA dehydratase (3-hydroxydodecanoyl-CoA) | (S)-3-Hydroxydodecanoyl-CoA <=> Trans-Dodec-2-enoyl-CoA + H2O | cytosol | 4.2.1.74 | EFF69704_1 | -
Acyl-CoA dehydrogenase (tetradecanoyl-CoA) | Flavin adenine dinucleotide oxidized + Tetradecanoyl-CoA (n-C14:0CoA) <=> Flavin adenine dinucleotide reduced + Trans-Tetradec-2-enoyl-CoA | cytosol | 1.3.99.3 | EFF69702_1 | -
3-cis-2-trans-enoyl-CoA isomerase | Tetradecenoyl-CoA (n-C14:1CoA) <=> Trans-Tetradec-2-enoyl-CoA | cytosol | 5.3.3.8 | EFF68530_1 or EFF69704_1 | -
3-hydroxyacyl-CoA dehydratase (3-hydroxytetradecanoyl-CoA) | (S)-3-Hydroxytetradecanoyl-CoA <=> H2O + Trans-Tetradec-2-enoyl-CoA | cytosol | 4.2.1.74 | EFF69704_1 | -
Acyl-CoA dehydrogenase (octadecanoyl-CoA) | Flavin adenine dinucleotide oxidized + Stearoyl-CoA (n-C18:0CoA) <=> Flavin adenine dinucleotide reduced + Trans-Octadec-2-enoyl-CoA | cytosol | - | EFF69702_1 | -
3-cis-2-trans-enoyl-CoA isomerase | Octadecenoyl-CoA (n-C18:1CoA) <=> Trans-Octadec-2-enoyl-CoA | cytosol | 5.3.3.8 | EFF68530_1 or EFF69704_1 | -
3-hydroxyacyl-CoA dehydratase (3-hydroxyoctadecanoyl-CoA) | (S)-3-Hydroxyoctadecanoyl-CoA <=> H2O + Trans-Octadec-2-enoyl-CoA | cytosol | 4.2.1.134 | EFF69704_1 | -
3-cis-2-trans-enoyl-CoA isomerase | Hexadecenoyl-CoA (n-C16:1CoA) <=> Trans-Hexadec-2-enoyl-CoA | cytosol | 5.3.3.8 | EFF68530_1 or EFF69704_1 | -
Acyl-CoA dehydrogenase (hexadecanoyl-CoA) | Flavin adenine dinucleotide oxidized + Palmitoyl-CoA (n-C16:0CoA) <=> Flavin adenine dinucleotide reduced + Trans-Hexadec-2-enoyl-CoA | cytosol | 1.3.99.3 | EFF69702_1 | -
3-hydroxyacyl-CoA dehydratase (3-hydroxyhexadecanoyl-CoA) | (S)-3-Hydroxyhexadecanoyl-CoA <=> H2O + Trans-Hexadec-2-enoyl-CoA | cytosol | 4.2.1.74 | EFF69704_1 | -
Acetyl-CoA C-acetyltransferase | 2 Acetyl-CoA <=> Acetoacetyl-CoA + Coenzyme A | cytosol | 2.3.1.9 | EFF69705_1 | -
3-hydroxyacyl-CoA dehydrogenase (acetoacetyl-CoA) | Acetoacetyl-CoA + H+ + Nicotinamide adenine dinucleotide - reduced <=> (S)-3-Hydroxybutanoyl-CoA + Nicotinamide adenine dinucleotide | cytosol | 1.1.1.35 | EFF69703_1 | -
3-hydroxyacyl-CoA dehydrogenase (acetoacetyl-CoA) | (S)-3-Hydroxybutanoyl-CoA + Nicotinamide adenine dinucleotide => Acetoacetyl-CoA + H+ + Nicotinamide adenine dinucleotide - reduced | cytosol | 1.1.1.35 | EFF68530_1 | -
Acetyl-CoA C-acyltransferase (butanoyl-CoA) (r) | Acetyl-CoA + Butanoyl-CoA <=> 3-Oxohexanoyl-CoA + Coenzyme A | cytosol | 2.3.1.9 | EFF69705_1 | -
3-hydroxyacyl-CoA dehydrogenase (3-oxohexanoyl-CoA) | 3-Oxohexanoyl-CoA + H+ + Nicotinamide adenine dinucleotide - reduced <=> (S)-3-Hydroxyhexanoyl-CoA + Nicotinamide adenine dinucleotide | cytosol | 1.1.1.35 | EFF69703_1 | -
3-hydroxyacyl-CoA dehydrogenase (3-oxohexanoyl-CoA) | (S)-3-Hydroxyhexanoyl-CoA + Nicotinamide adenine dinucleotide => 3-Oxohexanoyl-CoA + H+ + Nicotinamide adenine dinucleotide - reduced | cytosol | 1.1.1.35 | EFF68530_1 | -
Acetyl-CoA acyltransferase (hexadecanoyl-CoA), (r) | 3-Oxooctadecanoyl-CoA + Coenzyme A <=> Acetyl-CoA + Palmitoyl-CoA (n-C16:0CoA) | cytosol | - | - | -
Acetyl-CoA carboxylase | Acetyl-CoA + ATP + Bicarbonate => ADP + H+ + Malonyl-CoA + Phosphate | cytosol | 6.4.1.2 | - | -
Malonyl-CoA-ACP transacylase | Acyl carrier protein + Malonyl-CoA <=> Coenzyme A + Malonyl-[acyl-carrier protein] | cytosol | 2.3.1.86 | EFF68970_1 and EFF69546_1 | -
Beta-ketoacyl-ACP synthase | Acetyl-ACP + H+ + Malonyl-[acyl-carrier protein] => Acyl carrier protein + Acetoacetyl-ACP + CO2 | cytosol | 2.3.1.86 | EFF67837_1 or EFF67838_1 or EFF68974_1 | -
Acetyl-CoA ACP transacylase | Acyl carrier protein + Acetyl-CoA <=> Acetyl-ACP + Coenzyme A | cytosol | 2.3.1.86 | EFF67838_1 or EFF68974_1 or (EFF67838_1 and EFF69546_1) | -
Beta-ketoacyl-ACP synthase (2) | Acetyl-CoA + H+ + Malonyl-[acyl-carrier protein] => Acetoacetyl-ACP + CO2 + Coenzyme A | cytosol | 2.3.1.180 | EFF67838_1 or EFF68974_1 | -
Malonyl-ACP decarboxylase | H+ + Malonyl-[acyl-carrier protein] => Acetyl-ACP + CO2 | cytosol | 4.1.1.87 | EFF67838_1 or EFF68974_1 | -
3-hydroxyacyl-CoA dehydrogenase (3-oxooctanoyl-CoA) | 3-Oxooctanoyl-CoA + H+ + Nicotinamide adenine dinucleotide - reduced <=> (S)-3-Hydroxyoctanoyl-CoA + Nicotinamide adenine dinucleotide | cytosol | 1.1.1.35 | EFF69703_1 | -
3-hydroxyacyl-CoA dehydrogenase (3-oxooctanoyl-CoA) | (S)-3-Hydroxyoctanoyl-CoA + Nicotinamide adenine dinucleotide => 3-Oxooctanoyl-CoA + H+ + Nicotinamide adenine dinucleotide - reduced | cytosol | 1.1.1.35 | EFF68530_1 | -
3-hydroxyacyl-CoA dehydrogenase (3-oxodecanoyl-CoA) | 3-Oxodecanoyl-CoA + H+ + Nicotinamide adenine dinucleotide - reduced <=> (S)-3-Hydroxydecanoyl-CoA + Nicotinamide adenine dinucleotide | cytosol | 1.1.1.35 | EFF69703_1 | -
3-hydroxyacyl-CoA dehydrogenase (3-oxodecanoyl-CoA) | (S)-3-Hydroxydecanoyl-CoA + Nicotinamide adenine dinucleotide => 3-Oxodecanoyl-CoA + H+ + Nicotinamide adenine dinucleotide - reduced | cytosol | 1.1.1.35 | EFF68530_1 | -
3-hydroxyacyl-CoA dehydrogenase (3-oxododecanoyl-CoA) | 3-Oxododecanoyl-CoA + H+ + Nicotinamide adenine dinucleotide - reduced <=> (S)-3-Hydroxydodecanoyl-CoA + Nicotinamide adenine dinucleotide | cytosol | 1.1.1.35 | EFF69703_1 | -
3-hydroxyacyl-CoA dehydrogenase (3-oxododecanoyl-CoA) | (S)-3-Hydroxydodecanoyl-CoA + Nicotinamide adenine dinucleotide => 3-Oxododecanoyl-CoA + H+ + Nicotinamide adenine dinucleotide - reduced | cytosol | 1.1.1.35 | EFF68530_1 | -
3-hydroxyacyl-CoA dehydrogenase (3-oxotetradecanoyl-CoA) | 3-Oxotetradecanoyl-CoA + H+ + Nicotinamide adenine dinucleotide - reduced <=> (S)-3-Hydroxytetradecanoyl-CoA + Nicotinamide adenine dinucleotide | cytosol | 1.1.1.35 | EFF69703_1 | -
3-hydroxyacyl-CoA dehydrogenase (3-oxotetradecanoyl-CoA) | (S)-3-Hydroxytetradecanoyl-CoA + Nicotinamide adenine dinucleotide => 3-Oxotetradecanoyl-CoA + H+ + Nicotinamide adenine dinucleotide - reduced | cytosol | 1.1.1.35 | EFF68530_1 | -
3-hydroxyacyl-CoA dehydrogenase (3-oxohexadecanoyl-CoA) | 3-Oxohexadecanoyl-CoA + H+ + Nicotinamide adenine dinucleotide - reduced <=> (S)-3-Hydroxyhexadecanoyl-CoA + Nicotinamide adenine dinucleotide | cytosol | 1.1.1.35 | EFF69703_1 | -
3-hydroxyacyl-CoA dehydrogenase (3-oxohexadecanoyl-CoA) | (S)-3-Hydroxyhexadecanoyl-CoA + Nicotinamide adenine dinucleotide => 3-Oxohexadecanoyl-CoA + H+ + Nicotinamide adenine dinucleotide - reduced | cytosol | 1.1.1.35 | EFF68530_1 | -
3-hydroxyacyl-CoA dehydrogenase (3-oxooctadecanoyl-CoA), peroxisomal | 3-Oxooctadecanoyl-CoA + H+ + Nicotinamide adenine dinucleotide - reduced <=> (S)-3-Hydroxyoctadecanoyl-CoA + Nicotinamide adenine dinucleotide | cytosol | 1.1.1.35 | EFF69703_1 | -
3-hydroxyacyl-CoA dehydrogenase (3-oxooctadecanoyl-CoA) | (S)-3-Hydroxyoctadecanoyl-CoA + Nicotinamide adenine dinucleotide => 3-Oxooctadecanoyl-CoA + H+ + Nicotinamide adenine dinucleotide - reduced | cytosol | 1.1.1.35 | EFF68530_1 | -

Genes: EFF69705_1, EFF69702_1, EFF67838_1, EFF68974_1, EFF69546_1, EFF68530_1, EFF69704_1, EFF69703_1, EFF67837_1, EFF68970_1